One subsystem of KBase model GCF_000203855.3, a genome-scale metabolic model of Lactiplantibacillus plantarum WCFS1: 7 reactions and 7 genes.
The model file names no subsystems; reactions are grouped by the subsystem or pathway that their identifiers have in BiGG, VMH, KEGG or MetaCyc, so a group may be only a fragment of its pathway.

reaction | equation | compartment | EC | gene rule | PMID
dTTP:alpha-D-glucose-1-phosphate thymidylyltransferase | Glucose-1-phosphate + TTP <=> PPi + dTDPglucose | cytosol | 2.7.7.24 | lp_1186 | -
dTDPglucose 4,6-hydro-lyase | dTDPglucose => H2O + dTDP-4-oxo-6-deoxy-D-glucose | cytosol | 4.2.1.46 | lp_1189 | -
dTDP-4-dehydro-6-deoxy-D-glucose 3,5-epimerase | dTDP-4-oxo-6-deoxy-D-glucose <=> dTDP-4-oxo-L-rhamnose | cytosol | 5.1.3.13 | lp_1188 | -
dTDP-6-deoxy-L-mannose:NADP+ 4-oxidoreductase | NADP + dTDP-rhamnose <=> NADPH + H+ + dTDP-4-oxo-L-rhamnose | cytosol | 1.1.1.133 | lp_1190 | -
1D-myo-Inositol 3-phosphate phosphohydrolase | H2O + Inositol 3-phosphate => Phosphate + L-Inositol | cytosol | 3.1.3.25 | lp_2147 | -
myo-Inositol:NAD+ 2-oxidoreductase | NAD + L-Inositol <=> NADH + H+ + 2-Inosose | cytosol | 1.1.1.18 | lp_3605 | -
ATP:D-glucose 6-phosphotransferase | ATP + D-Glucose <=> ADP + H+ + D-glucose-6-phosphate | cytosol | 2.7.1.1, 2.7.1.2 | lp_1573 | -

Genes: lp_1188, lp_1189, lp_3605, lp_1186, lp_2147, lp_1573, lp_1190

Subsystem: Streptomycin biosynthesis